Threonine and Lysine Metabolism in an organism or community that the file does not name
Subsystem of P2_A11 (Mvgnu/glyclact), a genome-scale metabolic model of an organism or community that the file does not name. It holds 19 reactions and 24 genes.
The model file names no subsystems; reactions are grouped by the subsystem or pathway that their identifiers have in BiGG, VMH, KEGG or MetaCyc, so a group may be only a fragment of its pathway.

- Aminoacetone + H+ + Nicotinamide adenine dinucleotide - reduced ⇌ 1-Aminopropan-2-ol + Nicotinamide adenine dinucleotide in the cytosol. Aminopropanol dehydrogenase reversible (EC 1.1.1.75, 2.3.1.37), encoded by BBACCPMK_02797.
- L-Aspartate + ATP ⇌ 4-Phospho-L-aspartate + ADP in the cytosol. Aspartate kinase (EC 2.7.2.4), encoded by BBACCPMK_00097 or BBACCPMK_02804 or BBACCPMK_03258.
- L-Aspartate 4-semialdehyde + Nicotinamide adenine dinucleotide phosphate + Phosphate ⇌ 4-Phospho-L-aspartate + H+ + Nicotinamide adenine dinucleotide phosphate - reduced in the cytosol. Aspartate-semialdehyde dehydrogenase (EC 1.2.1.11), encoded by BBACCPMK_00841.
- L-Allo-threonine + Nicotinamide adenine dinucleotide phosphate ⇌ L-2-Amino-3-oxobutanoate + H+ + Nicotinamide adenine dinucleotide phosphate - reduced in the cytosol. L-allo-threonine dehydrogenase (EC 1.1.1.381), encoded by BBACCPMK_00950 or BBACCPMK_01431 or BBACCPMK_01464.
- L-Homoserine + Nicotinamide adenine dinucleotide phosphate ⇌ L-Aspartate 4-semialdehyde + H+ + Nicotinamide adenine dinucleotide phosphate - reduced in the cytosol. Homoserine dehydrogenase (NADPH) (EC 1.1.1.3), encoded by BBACCPMK_00097 or BBACCPMK_02804.
- L-Aspartate 4-semialdehyde + Pyruvate → 2,3-Dihydrodipicolinate + 2 H2O + H+ in the cytosol. Dihydrodipicolinate synthase, encoded by BBACCPMK_01194.
- 2,3-Dihydrodipicolinate + H+ + Nicotinamide adenine dinucleotide phosphate - reduced → Nicotinamide adenine dinucleotide phosphate + 2,3,4,5-Tetrahydrodipicolinate in the cytosol. Dihydrodipicolinate reductase (NADPH) (EC 1.3.1.26), encoded by BBACCPMK_00135.
- H2O + Succinyl-CoA + 2,3,4,5-Tetrahydrodipicolinate → Coenzyme A + N-Succinyl-2-L-amino-6-oxoheptanedioate in the cytosol. Tetrahydrodipicolinate succinylase (EC 2.3.1.117), encoded by BBACCPMK_00286.
- 2-Oxoglutarate + N-Succinyl-LL-2,6-diaminoheptanedioate ⇌ L-Glutamate + N-Succinyl-2-L-amino-6-oxoheptanedioate in the cytosol. Succinyldiaminopimelate transaminase (EC 2.6.1.17), encoded by BBACCPMK_00893 or BBACCPMK_02294.
- ATP + L-Homoserine → ADP + H+ + O-Phospho-L-homoserine in the cytosol. Homoserine kinase (EC 2.7.1.39), encoded by BBACCPMK_00098.
- H2O + O-Phospho-L-homoserine → Phosphate + L-Threonine in the cytosol. Threonine synthase (EC 4.2.3.1), encoded by BBACCPMK_00099.
- L-Threonine → Acetaldehyde + Glycine in the cytosol. Threonine aldolase (EC 4.1.2.48, 4.1.2.5), encoded by BBACCPMK_01113 or BBACCPMK_01889.
- H2O + L-Threonine O-3-phosphate → Phosphate + L-Threonine in the periplasm. Phospho-L-threonine phosphatase (periplasmic) (EC 3.1.3), encoded by BBACCPMK_00699 or BBACCPMK_02972.
- H2O + N-Succinyl-LL-2,6-diaminoheptanedioate → LL-2,6-Diaminoheptanedioate + Succinate in the cytosol. Succinyl-diaminopimelate desuccinylase (EC 3.5.1.18), encoded by BBACCPMK_01201.
- LL-2,6-Diaminoheptanedioate ⇌ Meso-2,6-Diaminoheptanedioate in the cytosol. Diaminopimelate epimerase (EC 5.1.1.7), encoded by BBACCPMK_01693.
- Meso-2,6-Diaminoheptanedioate + H+ → CO2 + L-Lysine in the cytosol. Diaminopimelate decarboxylase (EC 4.1.1.20), no gene assigned.
- L-Lysine ⇌ (3S)-3,6-Diaminohexanoate in the cytosol. Lysine 2,3-aminomutase (EC 5.4.3.2), encoded by BBACCPMK_01775.
- H+ + L-Lysine → 1,5-Diaminopentane + CO2 in the cytosol. Lysine decarboxylase (EC 4.1.1.18), encoded by BBACCPMK_00308 or BBACCPMK_01108.
- L-Allo-threonine → Acetaldehyde + Glycine in the cytosol. L-allo-Threonine Aldolase, encoded by BBACCPMK_01113 or BBACCPMK_01889.